One subsystem of target_model_Cluster34_linaridin_t1pks (kaist-sbml/gem), a genome-scale metabolic model of an organism or community that the file does not name: 6 reactions and 14 genes.

- H+ + aminocarboxymuconate semialdehyde ⇌ CO2 + 2-aminomuconic 6-semialdehyde in the cytoplasm. 2-Amino-3-carboxymuconate semialdehyde carboxy-lyase, encoded by SAP1_RS07700 or SAP1_RS33220 or SAP1_RS33215 or SAP1_RS19920 or SAP1_RS32590 or SAP1_RS21785 or SAP1_RS37520 or SAP1_RS19730 or SAP1_RS18605 or SAP1_RS07520.
- 5-hydroxy-N-formylkynurenine + H2O ⇌ H+ + 5-hydroxy-L-kynurenine + Formate in the cytoplasm. Aryl-formylamine amidohydrolase, encoded by SAP1_RS19900.
- L-Kynurenine + Formate + H+ ⇌ L-Formylkynurenine + H2O in the cytoplasm. N-Formyl-L-kynurenine amidohydrolase, encoded by SAP1_RS19900.
- H2O + N-Formylanthranilate ⇌ H+ + Anthranilate + Formate in the cytoplasm. N-Formylanthranilate amidohydrolase, encoded by SAP1_RS19900.
- L-Tryptophan + O2 ⇌ H2O + indole-3-acetamide + CO2 in the cytoplasm. L-tryptophan:oxygen 2-oxidoreductase (decarboxylating), encoded by SAP1_RS35515.
- H2O + indole-3-acetamide ⇌ (indol-3-yl)acetate + Ammonium in the cytoplasm. Indole-3-acetamide amidohydrolase, encoded by SAP1_RS37820 or SAP1_RS34500.

Subsystem: Tryptophan metabolism